Valine, leucine and isoleucine biosynthesis in Enterococcus faecalis R712
Subsystem of 699186.6 (emmamglass/Bacterial_Pathogens_GENRE_Database), a genome-scale metabolic model of Enterococcus faecalis R712. It holds 4 reactions and 4 genes.
The model file names no subsystems; reactions are grouped by the subsystem or pathway that their identifiers have in BiGG, VMH, KEGG or MetaCyc, so a group may be only a fragment of its pathway.
Gene identifiers with a prefix, such as bpsc:BBPC_0939, appear to be sequence matches in KEGG and can belong to other species.

1. Valine--Pyruvate Aminotransferase, EC 2.6.1.66
   Pyruvate + L-Valine <=> L-Alanine + 3-Methyl-2-oxobutanoate  (cytosol)
   Genes: bpsc:BBPC_0939 or efl:EF62_1757

2. 2-Isopropylmalate Synthase, EC 2.3.3.13, 4.1.3.12
   H2O + Acetyl-CoA + 3-Methyl-2-oxobutanoate => 2-Isopropylmalate + CoA + H+  (cytosol)
   Genes: cdy:F3K33_10860

3. Acetolactate Synthase, EC 2.2.1.6
   Pyruvate + H+ + 2-Oxobutyrate <=> CO2 + 2-Aceto-2-hydroxybutanoate  (cytosol)
   Genes: efl:EF62_1657

4. (S)-2-acetolactate pyruvate-lyase (carboxylating), EC 2.2.1.6, 4.1.3.18
   2 Pyruvate + H+ => CO2 + (2S)-2-hydroxy-2-methyl-3-oxobutanoate  (cytosol)
   Genes: efl:EF62_1657

Genes: bpsc:BBPC_0939, efl:EF62_1757, cdy:F3K33_10860, efl:EF62_1657